Cardiolipin Biosynthesis CL(i-12:0/17:0/24:0/25:0) (SMP0224721)

Organism: Homo sapiens
Category: Metabolite Pathway / Metabolic

Description
Cardiolipin (CL) is an important component of the inner mitochondrial membrane where it constitutes about 20% of the total lipid composition. It is essential for the optimal function of numerous enzymes that are involved in mitochondrial energy metabolism (Wikipedia). Cardiolipin biosynthesis occurs mainly in the mitochondria, but there also exists an alternative synthesis route for CDP-diacylglycerol that takes place in the endoplasmic reticulum. This second route may supplement this pathway. All membrane-localized enzymes are coloured dark green in the image. First, dihydroxyacetone phosphate (or glycerone phosphate) from glycolysis is used by the cytosolic enzyme glycerol-3-phosphate dehydrogenase [NAD(+)] to synthesize sn-glycerol 3-phosphate. Second, the mitochondrial outer membrane enzyme glycerol-3-phosphate acyltransferase esterifies an acyl-group to the sn-1 position of sn-glycerol 3-phosphate to form 1-acyl-sn-glycerol 3-phosphate (lysophosphatidic acid or LPA). Third, the enzyme 1-acyl-sn-glycerol-3-phosphate acyltransferase converts LPA into phosphatidic acid (PA or 1,2-diacyl-sn-glycerol 3-phosphate) by esterifying an acyl-group to the sn-2 position of the glycerol backbone. PA is then transferred to the inner mitochondrial membrane to continue cardiolipin synthesis. Fourth, magnesium-dependent phosphatidate cytidylyltransferase catalyzes the conversion of PA into CDP-diacylglycerol. Fifth, CDP-diacylglycerol--glycerol-3-phosphate 3-phosphatidyltransferase synthesizes phosphatidylglycerophosphate (PGP). Sixth, phosphatidylglycerophosphatase and protein-tyrosine phosphatase dephosphorylates PGP to form phosphatidylglycerol (PG). Last, cardiolipin synthase catalyzes the synthesis of cardiolipin by transferring a phosphatidyl group from a second CDP-diacylglycerol to PG. It requires a divalent metal cation cofactor.

References
PMID 16678169, PMID 21173190, PMID 22409430, PMID 18238778, PMID 16460752, PMID 24549054, PMID 7772607, PMID 14702039, PMID 17974005